Transport of unknown mechanism in an organism or community that the file does not name
Subsystem of P3_B12 (Mvgnu/glyclact), a genome-scale metabolic model of an organism or community that the file does not name. It holds 3 reactions and 1 gene.
The model file names no subsystems; reactions are grouped by the subsystem or pathway that their identifiers have in BiGG, VMH, KEGG or MetaCyc, so a group may be only a fragment of its pathway.

1. Acetamide transport, extracellular
   Acetamide [extracellular space] -> Acetamide [cytosol]
   MetaNetX MNXR95496

2. Release of biotin across the basolatral membrane
   Biotin [cytosol] <-> Biotin [extracellular space]
   Genes: FGFGBCHD_00357
   Rhea 28458, 28459; MetaNetX MNXR96333

3. DH23t
   2,3-Dihydroxybenzoate [cytosol] + H+ [cytosol] -> 2,3-dihydroxybenzoate [extracellular space]